Salvage Pathway in Homo sapiens
Subsystem of Homo sapiens (cnapy-org/metabolic-pathway-maps), a genome-scale metabolic model of Homo sapiens. It holds 3 reactions and 2 genes.

1. Adenine phosphoribosyltransferase, EC 2.4.2.7, 2.4.2.8
   Adenine + 5-Phospho-alpha-D-ribose 1-diphosphate → AMP + Diphosphate  (cytosol)
   Genes: APRT

2. Guanine phosphoribosyltransferase, EC 2.4.2.22, 2.4.2.7, 2.4.2.8
   Guanine + 5-Phospho-alpha-D-ribose 1-diphosphate → GMP + Diphosphate  (cytosol)
   Genes: HPRT1

3. Hypoxanthine phosphoribosyltransferase (Hypoxanthine), EC 2.4.2.8
   Hypoxanthine + 5-Phospho-alpha-D-ribose 1-diphosphate → IMP + Diphosphate  (cytosol)
   Genes: HPRT1

Genes: APRT, HPRT1